A KEGG organism pathway
Organism: Elizabethkingia anophelis JM-87 (Prokaryotes > Bacteria > Bacteroidota > Elizabethkingia)
The steps and any description are KEGG's general ones. This genome's genes are matched to them by orthology.

Reactions
Nitric oxide => Nitrous oxide. 2 Nitric oxide + 2 Ferrocytochrome c + 2 H+ <=> Nitrous oxide + 2 Ferricytochrome c + H2O (R00294, EC 1.7.2.5). Catalysed by nitric oxide reductase subunit B: BBD30_02400.
Ammonia => L-Glutamine. ATP + L-Glutamate + Ammonia <=> ADP + Orthophosphate + L-Glutamine (R00253, EC 6.3.1.2). Catalysed by glutamine synthetase: BBD30_00525.
L-Glutamate <=> Ammonia. L-Glutamate + NADP+ + H2O <=> 2-Oxoglutarate + Ammonia + NADPH + H+ (R00248, EC 1.4.1.13, 1.4.1.4). Catalysed by glutamate dehydrogenase (NADP+): BBD30_06070; glutamate synthase (NADPH) large chain: BBD30_13865; glutamate synthase (NADPH) small chain: gltD (BBD30_13870).
L-Glutamine => L-Glutamate. 2 L-Glutamate + NADP+ <=> L-Glutamine + 2-Oxoglutarate + NADPH + H+ (R00114, EC 1.4.1.13). Catalysed by glutamate synthase (NADPH) large chain: BBD30_13865; glutamate synthase (NADPH) small chain: gltD.
CO2 => HCO3-. HCO3- + H+ <=> CO2 + H2O (R10092, EC 4.2.1.1). Catalysed by carbonic anhydrase: BBD30_07975; carbonic anhydrase: BBD30_01145.
2-Nitropropane => Nitrite. Ethylnitronate + Oxygen + Reduced FMN <=> Acetaldehyde + Nitrite + FMN + H2O (R00025, EC 1.13.12.16). Catalysed by nitronate monooxygenase: BBD30_01890.

Name of this pathway: Nitrogen metabolism - Elizabethkingia anophelis JM-87
KEGG pathway een00910
Class: Metabolism > Energy metabolism
